AGORA2 Staphylococcus epidermidis VCU125: Histidine metabolism
Organism: Staphylococcus epidermidis VCU125
13 reactions and 19 genes.

- ATP + 5-Phospho-alpha-D-ribose 1-diphosphate -> Diphosphate + 1-(5-Phosphoribosyl)-ATP in the cytosol. ATP phosphoribosyltransferase (EC 2.4.2.17), encoded by 904341.3.36_2.peg or 904341.3.37_1.peg. MetaNetX MNXR68424.
- H2O + 1-(5-Phosphoribosyl)-ATP -> H+ + Diphosphate + 1-(5-Phosphoribosyl)-AMP in the cytosol. phosphoribosyl-ATP pyrophosphatase (EC 3.6.1.31), encoded by 904341.3.43_5_4.peg. MetaNetX MNXR4426.
- H2O + 1-(5-Phosphoribosyl)-AMP -> 1-(5-Phosphoribosyl)-5-[(5-phosphoribosylamino)methylideneamino]imidazole-4-carboxamide in the cytosol. phosphoribosyl-AMP cyclohydrolase (EC 3.5.4.19), encoded by 904341.3.43_5_4.peg. MetaNetX MNXR4424.
- 1-(5-Phosphoribosyl)-5-[(5-phosphoribosylamino)methylideneamino]imidazole-4-carboxamide <-> 5-[(5-phospho-1-deoxyribulos-1-ylamino)methylideneamino]-1-(5-phosphoribosyl)imidazole-4-carboxamide in the cytosol. 1-(5-phosphoribosyl)-5-[(5-phosphoribosylamino)methylideneamino)imidazole-4-carboxamide isomerase (EC 5.3.1.16), encoded by 904341.3.41_6.peg. MetaNetX MNXR4439.
- L-glutamine + 5-[(5-phospho-1-deoxyribulos-1-ylamino)methylideneamino]-1-(5-phosphoribosyl)imidazole-4-carboxamide -> 5-Amino-1-(5-Phospho-D-ribosyl)imidazole-4-carboxamide + D-erythro-1-(Imidazol-4-yl)glycerol 3-phosphate + L-glutamate + H+ in the cytosol. Imidazole-glycerol-3-phosphate synthase (EC 2.4.2.-), encoded by 904341.3.40_7.peg. MetaNetX MNXR31741.
- D-erythro-1-(Imidazol-4-yl)glycerol 3-phosphate -> H2O + 3-(Imidazol-4-yl)-2-oxopropyl phosphate in the cytosol. imidazoleglycerol-phosphate dehydratase (EC 4.2.1.19), encoded by 904341.3.39_8.peg. MetaNetX MNXR3090.
- N-Formimidoyl-L-glutamate + H2O + H+ -> Formamide + L-glutamate in the cytosol. formimidoylglutamase (EC 3.5.3.8), encoded by SEVCU125_RS07125 or SEVCU125_RS10220. MetaNetX MNXR33152.
- H2O + L-Histidinol + 2 NAD+ -> 3 H+ + L-histidine + 2 NADH in the cytosol. histidinol dehydrogenase (EC 1.1.1.23), encoded by 904341.3.38_15.peg. MetaNetX MNXR2968.
- L-Histidinol + NAD+ <-> H+ + L-Histidinal + NADH in the cytosol. L-histidinol:NAD+ oxidoreductase, encoded by (SEVCU125_RS11085 or hisD [WP_001829419.1]) or (hisD [WP_001829419.1] or SEVCU125_RS11085). MetaNetX MNXR58251.
- H2O + L-Histidinal + NAD+ -> 2 H+ + L-histidine + NADH in the cytosol. L-histidinal:NAD+ oxidoreductase, encoded by (hisD [WP_001829419.1] or SEVCU125_RS11085) or (SEVCU125_RS11085 or hisD [WP_001829419.1]). MetaNetX MNXR59227.
- H2O + imidazole-4-acetaldehyde + NAD+ -> 2 H+ + imidazol-4-ylacetate + NADH in the cytosol. Imidazole Acetaldeyde Dehydrogenase (EC 1.2.1.3), encoded by EQW00_RS04095 [WP_001832742.1] or EQW00_RS04705 [WP_001830423.1] or SEVCU125_RS08130 or WP_002489484.1 or WP_002489491.1 or SEVCU125_RS00900. Rhea 31062; KEGG R04065; MetaNetX MNXR95745.
- H2O + Indole-3-acetamide -> indole-3-acetate + Ammonium in the cytosol. iad[c] amidohydrolase (EC 3.5.1.4), encoded by SEVCU125_RS01040. MetaNetX MNXR81679.
- H2O + N-Formyl-L-aspartate <-> L-aspartate + Formate in the cytosol. N-Formyl-L-aspartate amidohydrolase, encoded by SEVCU125_RS00890.

Genes: 904341.3.36_2.peg, 904341.3.37_1.peg, SEVCU125_RS07125, SEVCU125_RS10220, 904341.3.38_15.peg, SEVCU125_RS11085, hisD, 904341.3.40_7.peg, 904341.3.39_8.peg, EQW00_RS04095, EQW00_RS04705, SEVCU125_RS08130, WP_002489484.1, WP_002489491.1, SEVCU125_RS00900, SEVCU125_RS01040, SEVCU125_RS00890, 904341.3.43_5_4.peg, 904341.3.41_6.peg